blankName (saracardoso/Metabolic_Models): Transport reactions (part 13 of 22)
Organism: Homo sapiens
4034 reactions and 586 genes.

2073. MAR05362
   propanoyl-CoA [cytosol] <-> propanoyl-CoA [peroxisome]
   MetaNetX MNXR103102

2074. MAR03017
   (13Z)-eicosenoyl-CoA [cytosol] + ATP [cytosol] + H2O [cytosol] -> (13Z)-eicosenoyl-CoA [peroxisome] + ADP [cytosol] + H+ [cytosol] + Pi [cytosol]
   Genes: IDH3G or PDZD4 or ABCD1 or SLC6A8 or PNCK or DUSP9 or SSR4 or SRPK3 or BCAP31 or PLXNB3 or L1CAM
   Evidence: PMID 18619829

2075. MAR03018
   tricosanoyl-CoA [cytosol] <-> tricosanoyl-CoA [peroxisome]
   Genes: ABCD1

2076. MAR03020
   (15Z)-tetracosenoyl-CoA [cytosol] -> (15Z)-tetracosenoyl-CoA [peroxisome]
   Genes: ABCD1

2077. MAR03021
   12,15,18,21-tetracosatetraenoyl-CoA [cytosol] <-> 12,15,18,21-tetracosatetraenoyl-CoA [peroxisome]
   Genes: ABCD1

2078. MAR03022
   hexacosanoyl-CoA [cytosol] <-> hexacosanoyl-CoA [peroxisome]
   Genes: ABCD1
   Evidence: PMID 18757502
   MetaNetX MNXR124347

2079. MAR03023
   hexacosenoyl-CoA [cytosol] -> hexacosenoyl-CoA [peroxisome]
   Genes: ABCD1

2080. MAR03024
   (9Z,12Z,15Z,18Z,21Z)-tetracosapentaenoyl-CoA [cytosol] <-> (9Z,12Z,15Z,18Z,21Z)-tetracosapentaenoyl-CoA [peroxisome]
   Genes: ABCD1

2081. MAR03025
   (9Z,12Z,15Z,18Z)-tetracosatetraenoyl-CoA [cytosol] <-> (9Z,12Z,15Z,18Z)-tetracosatetraenoyl-CoA [peroxisome]
   Genes: ABCD1

2082. MAR03473
   AMP [peroxisome] + ATP [cytosol] -> AMP [cytosol] + ATP [peroxisome]
   Genes: SLC25A17
   Evidence: PMID 16756494, 9874197, 12445829, 14598172, 18406340, 9759482
   MetaNetX MNXR96124

2083. MAR03947
   H2O2 [cytosol] <-> H2O2 [peroxisome]
   MetaNetX MNXR98640

2084. MAR03948
   isopentenyl-pPP [cytosol] <-> isopentenyl-pPP [peroxisome]

2085. MAR04469
   hydroxypyruvate [cytosol] -> hydroxypyruvate [peroxisome]
   MetaNetX MNXR100702 Closed in the default model.

2086. MAR04890
   H2O [cytosol] -> H2O [peroxisome]
   Evidence: PMID 3888072, 4684694
   Rhea 29670, 29667; MetaNetX MNXR98641 Closed in the default model.

2087. MAR04900
   O2 [cytosol] <-> O2 [peroxisome]
   MetaNetX MNXR102090

2088. MAR04908
   ADP [cytosol] + ATP [peroxisome] <-> ADP [peroxisome] + ATP [cytosol]
   Genes: NME1-NME2 or NME3 or NME4 or NME5 or NME7 or AK9 or NME6 or NME1 or NME2
   Evidence: PMID 1459, 18406340, 8132483, 14598172
   Rhea 35002, 34999; KEGG R00124; MetaNetX MNXR96123

2089. MAR04915
   CoA [cytosol] -> CoA [peroxisome]
   Evidence: PMID 14598172
   MetaNetX MNXR96815 Closed in the default model.

2090. MAR04924
   CO2 [cytosol] <-> CO2 [peroxisome]
   Evidence: PMID 3888072, 911815
   MetaNetX MNXR96810

2091. MAR04945
   formyl-CoA [cytosol] <-> formyl-CoA [peroxisome]
   Evidence: PMID 11300510, 16171773, 18288723, 3768436, 911815

2092. MAR05344
   H+ [cytosol] + Pi [cytosol] <-> H+ [peroxisome] + Pi [peroxisome]
   Evidence: PMID 8691743
   Rhea 29942, 29939; MetaNetX MNXR102871

2093. MAR05346
   PPi [cytosol] <-> PPi [peroxisome]
   Evidence: PMID 3031070, 6253473
   MetaNetX MNXR103112

2094. MAR05453
   Na+ [cytosol] -> Na+ [peroxisome]
   MetaNetX MNXR101804 Closed in the default model.

2095. MAR07590
   acylglycerone-phosphate [cytosol] <-> acylglycerone-phosphate [peroxisome]
   MetaNetX MNXR95448

2096. MAR07596
   alkyl-glycerone-3-phosphate [cytosol] <-> alkyl-glycerone-3-phosphate [peroxisome]
   MetaNetX MNXR95616

2097. MAR07707
   glyoxalate [cytosol] -> glyoxalate [peroxisome]
   MetaNetX MNXR100306 Closed in the default model.

2098. MAR07771
   NAD+ [peroxisome] -> NAD+ [cytosol]
   MetaNetX MNXR101881 Closed in the default model.

2099. MAR07775
   NADH [cytosol] -> NADH [peroxisome]
   MetaNetX MNXR101881 Closed in the default model.

2100. MAR07777
   NADP+ [peroxisome] -> NADP+ [cytosol]
   MetaNetX MNXR101896

2101. MAR07779
   NADPH [cytosol] -> NADPH [peroxisome]
   MetaNetX MNXR101894

2102. MAR07782
   ADP [cytosol] -> ADP [peroxisome]
   MetaNetX MNXR95484 Closed in the default model.

2103. MAR07783
   AMP [cytosol] -> AMP [peroxisome]
   MetaNetX MNXR95830 Closed in the default model.

2104. MAR07785
   ATP [cytosol] -> ATP [peroxisome]
   MetaNetX MNXR96140 Closed in the default model.

2105. MAR07788
   FADH2 [cytosol] -> FADH2 [peroxisome]
   MetaNetX MNXR99212 Closed in the default model.

2106. MAR07790
   FAD [cytosol] -> FAD [peroxisome]
   MetaNetX MNXR99217 Closed in the default model.

2107. MAR08020
   1-piperideine-6-carboxylate [cytosol] <-> 1-piperideine-6-carboxylate [peroxisome]
   MetaNetX MNXR104832

2108. MAR08359
   acetaldehyde [cytosol] <-> acetaldehyde [peroxisome]
   MetaNetX MNXR95212

2109. MAR08414
   O2- [cytosol] <-> O2- [peroxisome]
   MetaNetX MNXR102089

2110. MAR08754
   hypoxanthine [cytosol] -> hypoxanthine [peroxisome]
   MetaNetX MNXR100749

2111. MAR08756
   ethanol [cytosol] <-> ethanol [peroxisome]
   Rhea 35270, 35267

2112. MAR08860
   urate [peroxisome] -> urate [cytosol]
   MetaNetX MNXR105145

2113. MAR08926
   NH3 [cytosol] <-> NH3 [peroxisome]
   MetaNetX MNXR101950

2114. MAR09181
   D-arginine [cytosol] <-> D-arginine [peroxisome]

2115. MAR09680
   OAA [peroxisome] <-> OAA [cytosol]

2116. Transport of Oxaloacetate, Proton Symport
   H+ [cytosol] + OAA [cytosol] -> H+ [extracellular] + OAA [extracellular]
   Evidence: PMID 10722937
   MetaNetX MNXR102100 Closed in the default model.

2117. MAR01090
   acetyl-CoA [cytosol] <-> acetyl-CoA [nucleus]
   MetaNetX MNXR95223

2118. MAR01095
   H+ [cytosol] <-> H+ [nucleus]
   Rhea 34982, 34979

2119. MAR04274
   deamido-NAD [cytosol] <-> deamido-NAD [nucleus]
   MetaNetX MNXR97625

2120. MAR04277
   NH3 [cytosol] <-> NH3 [nucleus]
   MetaNetX MNXR101950

2121. MAR04535
   CMP-N-acetylneuraminate [cytosol] <-> CMP-N-acetylneuraminate [nucleus]
   Genes: SLC35A1
   MetaNetX MNXR96802

2122. MAR04893
   H2O [cytosol] <-> H2O [nucleus]
   Rhea 29670, 29667; MetaNetX MNXR98641

2123. MAR04904
   O2 [cytosol] <-> O2 [nucleus]

2124. MAR04916
   CoA [cytosol] <-> CoA [nucleus]
   Evidence: PMID 14598172

2125. MAR05422
   PPi [cytosol] <-> PPi [nucleus]
   MetaNetX MNXR103112

2126. MAR05423
   CTP [cytosol] <-> CTP [nucleus]
   MetaNetX MNXR96946

2127. MAR06617
   thioredoxin [cytosol] <-> thioredoxin [nucleus]

2128. MAR06619
   oxidized thioredoxin [cytosol] <-> oxidized thioredoxin [nucleus]

2129. MAR07653
   5-pp-inspP5 [cytosol] -> 5-pp-inspP5 [nucleus]
   MetaNetX MNXR103117 Closed in the default model.

2130. MAR07664
   biocytin [cytosol] <-> biocytin [nucleus]
   MetaNetX MNXR96263

2131. MAR07712
   AMP [cytosol] <-> AMP [nucleus]

2132. MAR07763
   H2O2 [cytosol] <-> H2O2 [nucleus]
   MetaNetX MNXR98640

2133. MAR07764
   Pi [cytosol] <-> Pi [nucleus]
   Rhea 32826, 32823; MetaNetX MNXR102871

2134. MAR07765
   SAM [cytosol] <-> SAM [nucleus]
   MetaNetX MNXR95809

2135. MAR07767
   SAH [cytosol] <-> SAH [nucleus]
   MetaNetX MNXR95626

2136. MAR07773
   NAD+ [cytosol] <-> NAD+ [nucleus]
   MetaNetX MNXR101900

2137. MAR07786
   ATP [cytosol] <-> ATP [nucleus]
   MetaNetX MNXR96140

2138. MAR07792
   GTP [cytosol] <-> GTP [nucleus]
   MetaNetX MNXR100462

2139. MAR07795
   ITP [cytosol] -> ITP [nucleus]
   MetaNetX MNXR100893 Closed in the default model.

2140. MAR07796
   UTP [cytosol] <-> UTP [nucleus]
   Genes: (NUP160 and NUP133 and NUP37 and NUP98 and NUP107 and NUP43 and NUP85) or NUP50 or NUP188 or NUP93 or NUP88 or NUP155 or NUP153 or NUP214 or NUP210 or NUP42 or NUP54 or NUP58 or NUP210L or RANBP2 or NUP205 or NUP35 or NUP62CL or NUP62 or LENG9

2141. MAR07855
   dITP [cytosol] -> dITP [nucleus]
   MetaNetX MNXR97482 Closed in the default model.

2142. MAR07857
   dTTP [cytosol] -> dTTP [nucleus]
   MetaNetX MNXR97810 Closed in the default model.

2143. MAR07860
   dCTP [cytosol] <-> dCTP [nucleus]
   MetaNetX MNXR97205

2144. MAR07877
   dIDP [cytosol] -> dIDP [nucleus]
   MetaNetX MNXR97458 Closed in the default model.

2145. MAR08024
   [protein]-L-lysine [cytosol] -> [protein]-L-lysine [nucleus]
   MetaNetX MNXR102489 Closed in the default model.

2146. MAR08028
   [protein]-N6,N6,N6-trimethyl-L-lysine [nucleus] -> [protein]-N6,N6,N6-trimethyl-L-lysine [endoplasmic reticulum]
   MetaNetX MNXR102039

2147. MAR08082
   cGMP [cytosol] -> cGMP [nucleus]
   MetaNetX MNXR94849 Closed in the default model.

2148. MAR08412
   O2- [cytosol] <-> O2- [nucleus]
   MetaNetX MNXR102089

2149. MAR08639
   DNA [cytosol] <-> DNA [nucleus]
   Genes: NUP160 and TPR and NDC1 and NUP133 and NUP37 and SEH1L and NUP50 and AAAS and NUP188 and RAE1 and NUP93 and NUP88 and NUP98 and NUP107 and NUP155 and GLE1 and NUP43 and NUP153 and NUP85 and NUP214 and NUP210 and NUP42 and NUP54 and NUP58 and RANBP2 and AHCTF1 and NUP205 and SEC13 and DDX19B and NUP35 and POM121 and NUP62

2150. MAR08789
   nicotinamide D-ribonucleotide [cytosol] <-> nicotinamide D-ribonucleotide [nucleus]
   MetaNetX MNXR101972

2151. MAR08837
   phosphatidylinositol-4,5-bisphosphate [cytosol] <-> phosphatidylinositol-4,5-bisphosphate [nucleus]
   MetaNetX MNXR102332

2152. MAR08838
   1-phosphatidyl-1D-myo-inositol-4-phosphate [cytosol] -> 1-phosphatidyl-1D-myo-inositol-4-phosphate [nucleus]
   MetaNetX MNXR102334 Closed in the default model.

2153. MAR08839
   1D-myo-inositol-1,3,4,5,6-pentakisphosphate [cytosol] <-> 1D-myo-inositol-1,3,4,5,6-pentakisphosphate [nucleus]
   MetaNetX MNXR101557

2154. MAR08840
   1D-myo-inositol-1,3,4,6-tetrakisphosphate [cytosol] <-> 1D-myo-inositol-1,3,4,6-tetrakisphosphate [nucleus]
   MetaNetX MNXR101559

2155. MAR08841
   1D-myo-inositol-1,4-bisphosphate [cytosol] <-> 1D-myo-inositol-1,4-bisphosphate [nucleus]
   MetaNetX MNXR101569

2156. MAR08842
   inositol-1-phosphate [cytosol] <-> inositol-1-phosphate [nucleus]

2157. MAR08843
   myo-inositol-hexakisphosphate [cytosol] -> myo-inositol-hexakisphosphate [nucleus]
   MetaNetX MNXR101585 Closed in the default model.

2158. MAR08844
   1D-myo-inositol-bisdiphosphate-tetrakisphosphate [cytosol] -> 1D-myo-inositol-bisdiphosphate-tetrakisphosphate [nucleus]
   MetaNetX MNXR101585 Closed in the default model.

2159. MAR08845
   triphosphate [cytosol] <-> triphosphate [nucleus]
   MetaNetX MNXR103133

2160. MAR08909
   IDP [cytosol] -> IDP [nucleus]
   MetaNetX MNXR100809 Closed in the default model.

2161. MAR09673
   tetrahydrobiopterin [nucleus] <-> tetrahydrobiopterin [cytosol]

2162. Transport of 5,6,7,8-Tetrahydrobiopterin
   tetrahydrobiopterin [cytosol] <-> tetrahydrobiopterin [extracellular]
   Evidence: PMID 24870542

2163. MAR09674
   1,2-diacylglycerol-LD-TAG pool [nucleus] -> 1,2-diacylglycerol-LD-TAG pool [cytosol] Closed in the default model.

2164. Diacylglycerol Transport, EC 2.7.1.107
   1,2-diacylglycerol-LD-TAG pool [extracellular] <-> 1,2-diacylglycerol-LD-TAG pool [cytosol]
   MetaNetX MNXR97133

2165. MAR00791
   D-galactosyl-N-acylsphingosine [cytosol] -> D-galactosyl-N-acylsphingosine [lysosome]
   MetaNetX MNXR100012 Closed in the default model.

2166. MAR00796
   SM pool [cytosol] <-> SM pool [lysosome]
   MetaNetX MNXR104488

2167. MAR05249
   SM pool [lysosome] -> SM pool [endoplasmic reticulum] Closed in the default model.

2168. MAR00798
   sphingosine [cytosol] <-> sphingosine [lysosome]
   MetaNetX MNXR104484

2169. MAR00802
   globotriaosylceramide [cytosol] <-> globotriaosylceramide [lysosome]
   MetaNetX MNXR100012

2170. MAR00831
   GM1 [cytosol] -> GM1 [lysosome] Closed in the default model.

2171. MAR00913
   psychosine [cytosol] <-> psychosine [lysosome]

2172. MAR00929
   PAPS [cytosol] -> PAPS [lysosome] Closed in the default model.

2173. MAR02087
   4-hydroxy-17beta-estradiol [cytosol] <-> 4-hydroxy-17beta-estradiol [lysosome]

2174. MAR02090
   17beta-estradiol-3,4-semiquinone [cytosol] <-> 17beta-estradiol-3,4-semiquinone [lysosome]

2175. MAR02101
   17beta-estradiol-2,3-semiquinone [cytosol] <-> 17beta-estradiol-2,3-semiquinone [lysosome]

2176. MAR03987
   chitobiose [extracellular] -> chitobiose [lysosome]
   Evidence: PMID 17267599
   MetaNetX MNXR96669

2177. MAR04887
   H2O [cytosol] -> H2O [lysosome]
   Evidence: PMID 3888072, 4684694
   MetaNetX MNXR98641

2178. MAR04907
   ADP [lysosome] + ATP [cytosol] -> ADP [cytosol] + ATP [lysosome]
   Genes: NME1-NME2 or NME3 or NME4 or NME5 or NME7 or AK9 or NME6 or NME1 or NME2
   Evidence: PMID 1459, 18406340, 8132483, 14598172
   KEGG R00124

2179. MAR04962
   N-acetylglucosamine [lysosome] -> N-acetylglucosamine [cytosol]
   Evidence: PMID 3988731, 6706970, 7050120
   MetaNetX MNXR95252

2180. MAR04960
   N-acetylglucosamine [cytosol] -> N-acetylglucosamine [endoplasmic reticulum]
   Evidence: PMID 3988731, 6706970, 7050120
   MetaNetX MNXR95252 Closed in the default model.

2181. MAR05047
   Pi [lysosome] -> Pi [cytosol]
   Genes: SLC25A19
   Evidence: PMID 8691743
   MetaNetX MNXR102871

2182. MAR05048
   arginine [lysosome] -> arginine [cytosol]
   Genes: SLC36A1
   Evidence: PMID 17466261, 7718542, 10049700, 10072483, 10391915, 10574970, 11004451, 11311135, 11389679, 11557028, 11564694, 11742812, 11827462, 12117417, 12824232, 14574404, 14770310, 7690540, 9751058, 9759917, 12883891, 16288981, 1904693, 4424190, 6432599, 9868191, 15465786, 16082501

2183. MAR05049
   asparagine [lysosome] -> asparagine [cytosol]
   Genes: SLC36A1
   Evidence: PMID 11452978

2184. MAR05050
   aspartate [lysosome] -> aspartate [cytosol]
   Genes: SLC36A1

2185. MAR05051
   cysteine [lysosome] -> cysteine [cytosol]
   Genes: SLC36A1
   Evidence: PMID 911815

2186. MAR05052
   glutamine [lysosome] -> glutamine [cytosol]
   Genes: SLC36A1
   Evidence: PMID 11311135, 11742806, 15280038, 16785209, 9829974

2187. MAR05053
   glycine [lysosome] -> glycine [cytosol]
   Genes: SLC36A1
   Evidence: PMID 16171773, 911815
   MetaNetX MNXR100368 Closed in the default model.

2188. MAR05054
   histidine [lysosome] -> histidine [cytosol]
   Genes: SLC36A1
   Evidence: PMID 14770310, 11004451, 15465786, 16082501, 17466261, 7718542, 10049700, 10072483, 10391915, 10574970, 11311135, 11389679, 11557028, 11564694, 11742812, 11827462, 12117417, 12824232, 14574404, 7690540, 9751058, 9759917, 12883891, 16288981, 1904693, 4424190, 6432599, 9868191
   MetaNetX MNXR100649 Closed in the default model.

2189. MAR05055
   leucine [lysosome] -> leucine [cytosol]
   Genes: SLC36A1
   Evidence: PMID 911815, 12930836, 16288981

2190. MAR05056
   lysine [lysosome] -> lysine [cytosol]
   Genes: SLC36A1
   Evidence: PMID 17466261, 7718542, 10049700, 10072483, 10391915, 10574970, 11004451, 11311135, 11389679, 11557028, 11564694, 11742812, 11827462, 12117417, 12824232, 14574404, 14770310, 7690540, 9751058, 9759917, 12883891, 16288981, 1904693, 4424190, 6432599, 9868191, 15465786, 16082501

2191. MAR05057
   methionine [lysosome] -> methionine [cytosol]
   Genes: SLC36A1
   Evidence: PMID 12930836, 16288981, 911815, 10049700, 10574970, 11389679, 11557028, 11564694, 12824232, 14574404

2192. MAR05058
   phenylalanine [lysosome] -> phenylalanine [cytosol]
   Genes: SLC36A1
   Evidence: PMID 10049700, 10574970, 11389679, 11557028, 11564694, 12824232, 14574404

2193. MAR05059
   proline [lysosome] -> proline [cytosol]
   Genes: SLC36A1
   Evidence: PMID 11004451, 911815
   MetaNetX MNXR103211 Closed in the default model.

2194. MAR05060
   serine [lysosome] -> serine [cytosol]
   Genes: SLC36A1
   Evidence: PMID 11004451, 911815

2195. MAR05061
   tryptophan [lysosome] -> tryptophan [cytosol]
   Genes: SLC36A1

2196. MAR05062
   tyrosine [lysosome] -> tyrosine [cytosol]
   Genes: OCA2 or SLC36A1
   Evidence: PMID 12930836, 16288981, 911815, 10049700, 10574970, 11389679, 11557028, 11564694, 12824232, 14574404

2197. MAR05063
   valine [lysosome] -> valine [cytosol]
   Genes: SLC36A1

2198. MAR05064
   alanine [lysosome] -> alanine [cytosol]
   Genes: SLC36A1
   Evidence: PMID 4684694, 911815
   MetaNetX MNXR95704 Closed in the default model.

2199. MAR05065
   isoleucine [lysosome] -> isoleucine [cytosol]
   Genes: SLC36A1
   Evidence: PMID 11004451, 11078698, 11311135, 11742806, 16785209, 911815

2200. MAR05066
   threonine [lysosome] -> threonine [cytosol]
   Genes: SLC36A1
   Evidence: PMID 911815

2201. MAR05067
   glutamate [lysosome] -> glutamate [cytosol]
   Genes: SLC36A1
   MetaNetX MNXR100301

2202. MAR05226
   GM2A [cytosol] -> GM2A [lysosome] Closed in the default model.

2203. MAR05228
   apocytochrome-C [cytosol] -> apocytochrome-C [lysosome] Closed in the default model.

2204. MAR05230
   LPL [cytosol] -> LPL [lysosome] Closed in the default model.

2205. MAR07199
   [protein]-L-serine [cytosol] -> [protein]-L-serine [lysosome] Closed in the default model.

2206. MAR07198
   [protein]-L-serine [lysosome] <-> [protein]-L-serine [endoplasmic reticulum]

2207. MAR07432
   [protein]-L-serine [Golgi apparatus] <-> [protein]-L-serine [lysosome]
   MetaNetX MNXR104656

2208. MAR07252
   D-xylose [lysosome] -> D-xylose [cytosol]
   MetaNetX MNXR105270

2209. MAR08867
   D-xylose [cytosol] <-> D-xylose [extracellular]
   Genes: SLC2A3
   MetaNetX MNXR105270

2210. MAR07283
   [protein]-L-asparagine [cytosol] <-> [protein]-L-asparagine [lysosome]

2211. MAR07284
   [protein]-L-asparagine [lysosome] <-> [protein]-L-asparagine [endoplasmic reticulum]

2212. MAR07430
   mannose [lysosome] -> mannose [cytosol]
   MetaNetX MNXR101402

2213. MAR04973
   mannose [cytosol] <-> mannose [extracellular]
   Genes: SLC2A3 or SLC2A1 or SLC2A2
   Evidence: PMID 12750891
   MetaNetX MNXR101402

2214. MAR04975
   mannose [extracellular] + Na+ [extracellular] -> mannose [cytosol] + Na+ [cytosol]
   Genes: SLC5A9
   MetaNetX MNXR101404 Closed in the default model.

2215. MAR07470
   UDP-N-acetyl-D-galactosamine [cytosol] <-> UDP-N-acetyl-D-galactosamine [lysosome]
   MetaNetX MNXR105046

2216. MAR07711
   AMP [cytosol] <-> AMP [lysosome]

2217. MAR07720
   CMP [cytosol] <-> CMP [lysosome]

2218. MAR07724
   dTMP [cytosol] <-> dTMP [lysosome]

2219. MAR07730
   CoA [cytosol] -> CoA [lysosome]
   MetaNetX MNXR96815 Closed in the default model.

2220. MAR07732
   dephospho-CoA [cytosol] -> dephospho-CoA [lysosome]
   MetaNetX MNXR97764 Closed in the default model.

2221. MAR07762
   H2O2 [cytosol] -> H2O2 [lysosome]
   MetaNetX MNXR98640 Closed in the default model.

2222. MAR07799
   ATP [cytosol] + 3 H+ [cytosol] + H2O [cytosol] -> ADP [cytosol] + 4 H+ [lysosome] + Pi [cytosol]
   Genes: ATP6V0A1 or ATP6V1H or ATP6AP1 or ATP6V0A4 or TCIRG1 or ATP6V0B or ATP6V0D2 or ATP6V0D1 or ATP6V0A2 or ATP6V0C
   MetaNetX MNXR96136 Closed in the default model.

2223. MAR07907
   de-Fuc form of PA6 [extracellular] -> de-Fuc form of PA6 [lysosome]
   MetaNetX MNXR104154

2224. MAR07927
   10-formyl-THF [cytosol] -> 10-formyl-THF [lysosome]
   MetaNetX MNXR94672 Closed in the default model.

2225. MAR08118
   pentaglutamyl-folate(DHF) [cytosol] -> pentaglutamyl-folate(DHF) [lysosome]
   MetaNetX MNXR95068 Closed in the default model.

2226. MAR08131
   dihydrofolate [cytosol] -> dihydrofolate [lysosome]
   MetaNetX MNXR97428 Closed in the default model.

2227. MAR08196
   beta-GalNAc-globoside [cytosol] -> beta-GalNAc-globoside [lysosome]
   MetaNetX MNXR95254 Closed in the default model.

2228. MAR08200
   alpha-GalNAc-globoside [cytosol] <-> alpha-GalNAc-globoside [lysosome]
   MetaNetX MNXR95231

2229. MAR08203
   globoside [cytosol] -> globoside [lysosome]
   MetaNetX MNXR100060 Closed in the default model.

2230. MAR08208
   sulfatide galactocerebroside [cytosol] <-> sulfatide galactocerebroside [lysosome]
   MetaNetX MNXR104359

2231. MAR08216
   digalactosylceramide [cytosol] <-> digalactosylceramide [lysosome]
   MetaNetX MNXR97497

2232. MAR08370
   N-acetylgalactosamine [lysosome] -> N-acetylgalactosamine [cytosol]
   MetaNetX MNXR95244

2233. MAR08193
   N-acetylgalactosamine [cytosol] -> N-acetylgalactosamine [Golgi apparatus]
   MetaNetX MNXR95244 Closed in the default model.

2234. N-Acetylgalactosamine Export
   N-acetylgalactosamine [cytosol] -> N-acetylgalactosamine [extracellular]
   Evidence: PMID 25901891

2235. MAR08588
   maltose [cytosol] -> maltose [lysosome] Closed in the default model.

2236. MAR08590
   maltotriose [cytosol] <-> maltotriose [lysosome]

2237. MAR08753
   methanol [cytosol] -> methanol [lysosome]
   Rhea 34874, 34871; MetaNetX MNXR101464 Closed in the default model.

2238. MAR08765
   galactose [lysosome] -> galactose [cytosol]
   MetaNetX MNXR100035

2239. MAR04858
   galactose [cytosol] -> galactose [extracellular]
   Genes: SLC2A3 or SLC2A1 or SLC2A8 or SLC2A2 or SLC2A10
   Evidence: PMID 11780753, 11882499, 12750891, 16669350, 1701966, 3399500
   MetaNetX MNXR100025 Closed in the default model.

2240. MAR08876
   galactose [extracellular] + Na+ [extracellular] -> galactose [cytosol] + Na+ [cytosol]
   Genes: SLC5A9
   MetaNetX MNXR100017 Closed in the default model.

2241. MAR08877
   galactose [extracellular] + 2 Na+ [extracellular] -> galactose [cytosol] + 2 Na+ [cytosol]
   Genes: SLC5A1
   MetaNetX MNXR100025 Closed in the default model.

2242. Transport of D-Galactose from Extracellular Space to Cytosol of Mucosal Cells in Small Intestine
   ATP [cytosol] + galactose [extracellular] + H2O [cytosol] + 2 Na+ [extracellular] -> ADP [cytosol] + galactose [cytosol] + H+ [cytosol] + 2 Na+ [cytosol] + Pi [cytosol]
   Genes: SLC5A1
   Evidence: PMID 20522896, 14642859
   MetaNetX MNXR100011 Closed in the default model.

2243. D-Galactose Transport via Proton Symport, EC 2.4.1.92
   galactose [extracellular] + 2 H+ [extracellular] -> galactose [cytosol] + 2 H+ [cytosol]
   Genes: SLC5A1
   Evidence: PMID 11024018, 11034615, 12748858, 2490366, 8063771
   MetaNetX MNXR100027 Closed in the default model.

2244. MAR08858
   UDP [cytosol] <-> UDP [lysosome]
   MetaNetX MNXR105076

2245. MAR08875
   6-deoxy-L-galactose [lysosome] -> 6-deoxy-L-galactose [cytosol]
   MetaNetX MNXR99706

2246. MAR08885
   glucose [lysosome] -> glucose [cytosol]
   MetaNetX MNXR100188

2247. MAR05029
   glucose [cytosol] -> glucose [extracellular]
   Genes: SLC2A3 or SLC2A9 or SLC2A1 or SLC2A11 or SLC2A8 or SLC5A2 or SLC2A5 or SLC2A12 or SLC2A6 or SLC2A2 or SLC2A14 or SLC2A4 or SLC2A7 or SLC2A10
   Evidence: PMID 11780753, 11780754, 11882499, 16314530, 16669350, 9770484
   MetaNetX MNXR100238 Closed in the default model.

2248. MAR05450
   glucose [extracellular] + Na+ [extracellular] -> glucose [cytosol] + Na+ [cytosol]
   Genes: SLC5A9 or SLC5A2 or SLC5A12 or SLC5A10 or SLC5A11
   Evidence: PMID 12748858
   MetaNetX MNXR100240 Closed in the default model.

2249. MAR07675
   glucose [cytosol] <-> glucose [Golgi apparatus]
   Genes: SLC2A1
   MetaNetX MNXR100188

2250. MAR05027
   glucose [cytosol] <-> glucose [endoplasmic reticulum]
   Genes: SLC2A1
   Evidence: PMID 11780753, 11780754, 11882499, 16314530, 16669350, 9770484
   MetaNetX MNXR100188

2251. Glucose Transport via Membrane Vesicle, EC 3.2.1.31
   glucose [endoplasmic reticulum] -> glucose [extracellular]
   Evidence: PMID 11882499
   MetaNetX MNXR100188 Closed in the default model.

2252. MAR08884
   glucose [extracellular] + 2 Na+ [extracellular] -> glucose [cytosol] + 2 Na+ [cytosol]
   Genes: SLC5A1
   MetaNetX MNXR100241 Closed in the default model.

2253. Transport of D-Glucose  via Proton Symport, EC 3.2.1.50
   glucose [extracellular] + 2 H+ [extracellular] -> glucose [cytosol] + 2 H+ [cytosol]
   Genes: SLC5A1
   Evidence: PMID 11024018, 11034615, 12748858, 2490366, 8063771
   MetaNetX MNXR100239 Closed in the default model.

2254. Transport of D-Glucose from Extracellular Space to Cytosol of Mucosal Cells in Small Intestine
   ATP [cytosol] + glucose [extracellular] + H2O [cytosol] + 2 Na+ [extracellular] -> ADP [cytosol] + glucose [cytosol] + H+ [cytosol] + 2 Na+ [cytosol] + Pi [cytosol]
   Genes: SLC5A1
   Evidence: PMID 20522896, 14642859
   MetaNetX MNXR100225 Closed in the default model.

2255. MAR08908
   H+ [cytosol] + L-iduronic acid [cytosol] <-> H+ [lysosome] + L-iduronic acid [lysosome]
   Genes: SLC17A5
   MetaNetX MNXR100806

2256. MAR09672
   fatty acid pool [lysosome] -> fatty acid pool [cytosol]

2257. MAR08720
   fatty acid pool [cytosol] -> fatty acid pool [extracellular]
   MetaNetX MNXR103996 Closed in the default model.

2258. fatty acid pool transport (Cytosol to Peroxisome)
   fatty acid pool [cytosol] <-> fatty acid pool [peroxisome]

2259. MAR00612
   CDP-diacylglycerol-LD-PI pool [lysosome] -> CDP-diacylglycerol-LD-PI pool [endoplasmic reticulum]

2260. MAR04961
   N-acetylglucosamine [lysosome] -> N-acetylglucosamine [endoplasmic reticulum]
   Evidence: PMID 3988731, 6706970, 7050120 Closed in the default model.

2261. MAR05250
   PI pool [lysosome] -> PI pool [endoplasmic reticulum]

2262. MAR00467
   PI pool [cytosol] <-> PI pool [endoplasmic reticulum]

2263. MAR05251
   PC-LD pool [lysosome] -> PC-LD pool [endoplasmic reticulum]

2264. MAR00461
   PC-LD pool [cytosol] <-> PC-LD pool [endoplasmic reticulum]
   Genes: PCTP
   MetaNetX MNXR102409

2265. MAR05252
   PE-LD pool [lysosome] -> PE-LD pool [endoplasmic reticulum]

2266. Transport of Lysophosphatidylethanolamine
   2 PE-LD pool [cytosol] <-> 2 PE-LD pool [endoplasmic reticulum]
   Genes: FABP1
   Evidence: PMID 9555061, 18511927, 9054409, 9082452, 19019918

2267. MAR05253
   PS-LD pool [lysosome] -> PS-LD pool [endoplasmic reticulum]

2268. MAR00466
   PS-LD pool [cytosol] <-> PS-LD pool [endoplasmic reticulum]
   MetaNetX MNXR103316

2269. MAR05255
   2-lysolecithin pool [lysosome] -> 2-lysolecithin pool [endoplasmic reticulum]

2270. MAR00462
   2-lysolecithin pool [cytosol] <-> 2-lysolecithin pool [endoplasmic reticulum]

2271. MAR09738
   (10Z)-heptadecenoic acid [lysosome] -> (10Z)-heptadecenoic acid [cytosol]

2272. MAR09739
   (11Z,14Z)-eicosadienoic acid [lysosome] -> (11Z,14Z)-eicosadienoic acid [cytosol]

2273. MAR09740
   (11Z,14Z,17Z)-eicosatrienoic acid [lysosome] -> (11Z,14Z,17Z)-eicosatrienoic acid [cytosol]

2274. MAR09741
   (13Z)-eicosenoic acid [lysosome] -> (13Z)-eicosenoic acid [cytosol]

2275. MAR09742
   (13Z)-octadecenoic acid [lysosome] -> (13Z)-octadecenoic acid [cytosol]

2276. MAR09743
   (13Z,16Z)-docosadienoic acid [lysosome] -> (13Z,16Z)-docosadienoic acid [cytosol]

2277. MAR09744
   (4Z,7Z,10Z,13Z,16Z)-DPA [lysosome] -> (4Z,7Z,10Z,13Z,16Z)-DPA [cytosol]

2278. MAR09745
   (6Z,9Z)-octadecadienoic acid [lysosome] -> (6Z,9Z)-octadecadienoic acid [cytosol]

2279. MAR09746
   (6Z,9Z,12Z,15Z,18Z)-TPA [lysosome] -> (6Z,9Z,12Z,15Z,18Z)-TPA [cytosol]

2280. MAR09747
   (6Z,9Z,12Z,15Z,18Z,21Z)-THA [lysosome] -> (6Z,9Z,12Z,15Z,18Z,21Z)-THA [cytosol]

2281. MAR09748
   (7Z)-octadecenoic acid [lysosome] -> (7Z)-octadecenoic acid [cytosol]

2282. MAR09749
   (7Z)-tetradecenoic acid [lysosome] -> (7Z)-tetradecenoic acid [cytosol]

2283. MAR09750
   (9E)-tetradecenoic acid [lysosome] -> (9E)-tetradecenoic acid [cytosol]

2284. MAR09751
   (9Z,12Z,15Z,18Z)-TTA [lysosome] -> (9Z,12Z,15Z,18Z)-TTA [cytosol]

2285. MAR09752
   (9Z,12Z,15Z,18Z,21Z)-TPA [lysosome] -> (9Z,12Z,15Z,18Z,21Z)-TPA [cytosol]

2286. MAR09753
   10,13,16,19-docosatetraenoic acid [lysosome] -> 10,13,16,19-docosatetraenoic acid [cytosol]

2287. MAR09754
   10,13,16-docosatriynoic acid [lysosome] -> 10,13,16-docosatriynoic acid [cytosol]

2288. MAR09755
   12,15,18,21-tetracosatetraenoic acid [lysosome] -> 12,15,18,21-tetracosatetraenoic acid [cytosol]

2289. MAR09756
   13,16,19-docosatrienoic acid [lysosome] -> 13,16,19-docosatrienoic acid [cytosol]

2290. MAR09757
   7-palmitoleic acid [lysosome] -> 7-palmitoleic acid [cytosol]

2291. MAR09758
   8,11-eicosadienoic acid [lysosome] -> 8,11-eicosadienoic acid [cytosol]

2292. MAR09759
   9-eicosenoic acid [lysosome] -> 9-eicosenoic acid [cytosol]

2293. MAR09760
   9-heptadecylenic acid [lysosome] -> 9-heptadecylenic acid [cytosol]

2294. MAR09761
   adrenic acid [lysosome] -> adrenic acid [cytosol]

2295. MAR09762
   arachidonate [lysosome] -> arachidonate [cytosol]

2296. MAR09763
   behenic acid [lysosome] -> behenic acid [cytosol]

2297. MAR09764
   cerotic acid [lysosome] -> cerotic acid [cytosol]

2298. MAR09765
   cis-cetoleic acid [lysosome] -> cis-cetoleic acid [cytosol]

2299. MAR09766
   cis-erucic acid [lysosome] -> cis-erucic acid [cytosol]

2300. MAR09767
   cis-gondoic acid [lysosome] -> cis-gondoic acid [cytosol]

2301. MAR09768
   cis-vaccenic acid [lysosome] -> cis-vaccenic acid [cytosol]

2302. MAR09769
   DHA [lysosome] -> DHA [cytosol]

2303. MAR09770
   dihomo-gamma-linolenate [lysosome] -> dihomo-gamma-linolenate [cytosol]

2304. MAR09771
   DPA [lysosome] -> DPA [cytosol]

2305. MAR09772
   eicosanoate [lysosome] -> eicosanoate [cytosol]

2306. MAR09773
   elaidate [lysosome] -> elaidate [cytosol]

2307. MAR09774
   EPA [lysosome] -> EPA [cytosol]

2308. MAR09775
   gamma-linolenate [lysosome] -> gamma-linolenate [cytosol]

2309. MAR09776
   henicosanoic acid [lysosome] -> henicosanoic acid [cytosol]

2310. MAR09777
   lauric acid [lysosome] -> lauric acid [cytosol]

2311. MAR09778
   lignocerate [lysosome] -> lignocerate [cytosol]

2312. MAR09779
   linoleate [lysosome] -> linoleate [cytosol]

2313. MAR09780
   linolenate [lysosome] -> linolenate [cytosol]

2314. MAR09781
   margaric acid [lysosome] -> margaric acid [cytosol]

2315. MAR09782
   mead acid [lysosome] -> mead acid [cytosol]

2316. MAR09783
   myristic acid [lysosome] -> myristic acid [cytosol]

2317. MAR09784
   nervonic acid [lysosome] -> nervonic acid [cytosol]

2318. MAR00339
   ATP [cytosol] + H2O [cytosol] + nervonic acid [cytosol] -> ADP [cytosol] + H+ [cytosol] + nervonic acid [extracellular] + Pi [cytosol]
   Genes: ABCA1

2319. MAR00336
   nervonic acid [extracellular] -> nervonic acid [cytosol]
   Genes: SLC27A6 or FABP3 or SLC27A1 or CD36 or SLC27A3 or FABP2 or FABP1 or FABP7 or FABP5 or SLC27A4 or FABP6 or FABP4 or FABP12 or FABP9

2320. MAR08947, EC 6.2.1.-
   Na+ [extracellular] + nervonic acid [extracellular] -> Na+ [cytosol] + nervonic acid [cytosol]
   Genes: SLC27A6 or SLC27A1 or SLC27A3 or SLC27A4
   MetaNetX MNXR99460 Closed in the default model.

2321. Transport of 15-Tetracosenoate, Diffusion
   ATP [cytosol] + H2O [cytosol] + nervonic acid [extracellular] -> ADP [cytosol] + H+ [cytosol] + nervonic acid [cytosol] + Pi [cytosol]
   Genes: SLC27A5 or SLC27A6 or SLC27A1 or SLC27A2 or SLC27A3 or SLC27A4
   Evidence: PMID 16868315, 17901542, 16357361, 17495600 Closed in the default model.

2322. MAR09785
   nonadecylic acid [lysosome] -> nonadecylic acid [cytosol]

2323. MAR00281
   ATP [cytosol] + H2O [cytosol] + nonadecylic acid [cytosol] -> ADP [cytosol] + H+ [cytosol] + nonadecylic acid [extracellular] + Pi [cytosol]
   Genes: ABCA1

2324. MAR00278
   nonadecylic acid [extracellular] -> nonadecylic acid [cytosol]
   Genes: SLC27A6 or FABP3 or SLC27A1 or CD36 or SLC27A3 or FABP2 or FABP1 or FABP7 or FABP5 or SLC27A4 or FABP6 or FABP4 or FABP12 or FABP9

2325. MAR09786
   oleate [lysosome] -> oleate [cytosol]

2326. MAR00265
   ATP [cytosol] + H2O [cytosol] + oleate [cytosol] -> ADP [cytosol] + H+ [cytosol] + oleate [extracellular] + Pi [cytosol]
   Genes: ABCA1
   Evidence: PMID 16858612
   MetaNetX MNXR105488

2327. MAR00262
   oleate [extracellular] -> oleate [cytosol]
   Genes: SLC27A6 or FABP3 or SLC27A1 or CD36 or SLC27A3 or FABP2 or FABP1 or FABP7 or FABP5 or SLC27A4 or FABP6 or FABP4 or FABP12 or FABP9
   Evidence: PMID 12883891, 12856180, 11023036, 1554704, 18021224, 4553030, 793184, 8725559, 8781017, 12739169
   MetaNetX MNXR99110 Closed in the default model.

2328. MAR08940, EC 6.2.1.-
   Na+ [extracellular] + oleate [extracellular] -> Na+ [cytosol] + oleate [cytosol]
   Genes: SLC27A6 or SLC27A1 or SLC27A3 or SLC27A4
   MetaNetX MNXR99453 Closed in the default model.

2329. Uptake of Octadecenoate
   ATP [cytosol] + CoA [cytosol] + oleate [extracellular] -> AMP [cytosol] + oleoyl-CoA [cytosol] + PPi [cytosol]
   Genes: SLC27A4
   Evidence: PMID 10518211, 20086080, 12856180, 26635907
   MetaNetX MNXR102175

2330. Fatty Acid Intracellular Transport
   oleoyl-CoA [cytosol] <-> oleoyl-CoA [peroxisome]
   MetaNetX MNXR102156

2331. Postulated Transport Reaction, EC 2.3.1.86
   oleoyl-CoA [cytosol] -> oleoyl-CoA [mitochondria]
   MetaNetX MNXR102156 Closed in the default model.

2332. MAR09787
   omega-3-arachidonic acid [lysosome] -> omega-3-arachidonic acid [cytosol]

2333. MAR00359
   ATP [cytosol] + H2O [cytosol] + omega-3-arachidonic acid [cytosol] -> ADP [cytosol] + H+ [cytosol] + omega-3-arachidonic acid [extracellular] + Pi [cytosol]
   Genes: ABCA1

2334. MAR00356
   omega-3-arachidonic acid [extracellular] -> omega-3-arachidonic acid [cytosol]
   Genes: SLC27A6 or FABP3 or SLC27A1 or CD36 or SLC27A3 or FABP2 or FABP1 or FABP7 or FABP5 or SLC27A4 or FABP6 or FABP4 or FABP12 or FABP9

2335. MAR09788
   palmitate [lysosome] -> palmitate [cytosol]

2336. MAR09789
   palmitolate [lysosome] -> palmitolate [cytosol]

2337. MAR09790
   pentadecylic acid [lysosome] -> pentadecylic acid [cytosol]

2338. MAR00215
   ATP [cytosol] + H2O [cytosol] + pentadecylic acid [cytosol] -> ADP [cytosol] + H+ [cytosol] + pentadecylic acid [extracellular] + Pi [cytosol]
   Genes: ABCA1

2339. MAR00212
   pentadecylic acid [extracellular] -> pentadecylic acid [cytosol]
   Genes: SLC27A6 or FABP3 or SLC27A1 or CD36 or SLC27A3 or FABP2 or FABP1 or FABP7 or FABP5 or SLC27A4 or FABP6 or FABP4 or FABP12 or FABP9

2340. MAR09791
   physeteric acid [lysosome] -> physeteric acid [cytosol]

2341. MAR00211
   ATP [cytosol] + H2O [cytosol] + physeteric acid [cytosol] -> ADP [cytosol] + H+ [cytosol] + physeteric acid [extracellular] + Pi [cytosol]
   Genes: ABCA1

2342. MAR00208
   physeteric acid [extracellular] -> physeteric acid [cytosol]
   Genes: SLC27A6 or FABP3 or SLC27A1 or CD36 or SLC27A3 or FABP2 or FABP1 or FABP7 or FABP5 or SLC27A4 or FABP6 or FABP4 or FABP12 or FABP9 Closed in the default model.

2343. MAR09792
   stearate [lysosome] -> stearate [cytosol]

2344. MAR00253
   ATP [cytosol] + H2O [cytosol] + stearate [cytosol] -> ADP [cytosol] + H+ [cytosol] + Pi [cytosol] + stearate [extracellular]
   Genes: ABCA1
   Evidence: PMID 16858612
   MetaNetX MNXR105489

2345. MAR00248
   stearate [extracellular] -> stearate [cytosol]
   Genes: SLC27A6 or FABP3 or SLC27A1 or CD36 or SLC27A3 or FABP2 or FABP1 or FABP7 or FABP5 or SLC27A4 or FABP6 or FABP4 or FABP12 or FABP9
   Evidence: PMID 12883891, 12856180, 11023036, 1554704, 18021224, 4553030, 793184, 8725559, 8781017, 12739169
   MetaNetX MNXR104604 Closed in the default model.

2346. MAR08941, EC 6.2.1.-
   Na+ [extracellular] + stearate [extracellular] -> Na+ [cytosol] + stearate [cytosol]
   Genes: SLC27A6 or SLC27A1 or SLC27A3 or SLC27A4
   MetaNetX MNXR99454 Closed in the default model.

2347. Uptake of Octadecanoate (N-C18:0)
   ATP [cytosol] + CoA [cytosol] + stearate [extracellular] -> AMP [cytosol] + PPi [cytosol] + stearoyl-CoA [cytosol]
   Evidence: PMID 10518211, 20086080, 12856180, 26635907
   MetaNetX MNXR102141 Closed in the default model.

2348. Fatty Acid Intracellular Transport, EC 2.4.99.7
   stearoyl-CoA [cytosol] <-> stearoyl-CoA [peroxisome]
   MetaNetX MNXR104598

2349. Transport of Stearoyl Coenzyme A from Cytosol to Peroxisomes
   ATP [cytosol] + H2O [cytosol] + stearoyl-CoA [cytosol] -> ADP [cytosol] + H+ [cytosol] + Pi [cytosol] + stearoyl-CoA [peroxisome]
   Genes: ABCD1
   MetaNetX MNXR104597

2350. MAR09793
   stearidonic acid [lysosome] -> stearidonic acid [cytosol]
   Genes: SLC27A5

2351. MAR00355
   ATP [cytosol] + H2O [cytosol] + stearidonic acid [cytosol] -> ADP [cytosol] + H+ [cytosol] + Pi [cytosol] + stearidonic acid [extracellular]
   Genes: ABCA1

2352. MAR00352
   stearidonic acid [extracellular] -> stearidonic acid [cytosol]
   Genes: SLC27A6 or FABP3 or SLC27A1 or CD36 or SLC27A3 or FABP2 or FABP1 or FABP7 or FABP5 or SLC27A4 or FABP6 or FABP4 or FABP12 or FABP9

2353. MAR09794
   tricosanoic acid [lysosome] -> tricosanoic acid [cytosol]

2354. MAR00329
   ATP [cytosol] + H2O [cytosol] + tricosanoic acid [cytosol] -> ADP [cytosol] + H+ [cytosol] + Pi [cytosol] + tricosanoic acid [extracellular]
   Genes: ABCA1

2355. MAR00326
   tricosanoic acid [extracellular] -> tricosanoic acid [cytosol]
   Genes: SLC27A6 or FABP3 or SLC27A1 or CD36 or SLC27A3 or FABP2 or FABP1 or FABP7 or FABP5 or SLC27A4 or FABP6 or FABP4 or FABP12 or FABP9

2356. MAR09795
   tridecylic acid [lysosome] -> tridecylic acid [cytosol]

2357. MAR00194
   ATP [cytosol] + H2O [cytosol] + tridecylic acid [cytosol] -> ADP [cytosol] + H+ [cytosol] + Pi [cytosol] + tridecylic acid [extracellular]
   Genes: ABCA1

2358. MAR00191
   tridecylic acid [extracellular] -> tridecylic acid [cytosol]
   Genes: SLC27A6 or FABP3 or SLC27A1 or CD36 or SLC27A3 or FABP2 or FABP1 or FABP7 or FABP5 or SLC27A4 or FABP6 or FABP4 or FABP12 or FABP9

2359. MAR09796
   ximenic acid [lysosome] -> ximenic acid [cytosol]

2360. MAR00347
   ATP [cytosol] + H2O [cytosol] + ximenic acid [cytosol] -> ADP [cytosol] + H+ [cytosol] + Pi [cytosol] + ximenic acid [extracellular]
   Genes: ABCA1

2361. MAR00344
   ximenic acid [extracellular] -> ximenic acid [cytosol]
   Genes: SLC27A6 or FABP3 or SLC27A1 or CD36 or SLC27A3 or FABP2 or FABP1 or FABP7 or FABP5 or SLC27A4 or FABP6 or FABP4 or FABP12 or FABP9